One subsystem of 1496.3074.PATRIC.KEGGprot.bhi (csbl/cdifficile_diet_interactions), a genome-scale metabolic model of an organism or community that the file does not name: 23 reactions and 44 genes.
The model file names no subsystems; reactions are grouped by the subsystem or pathway that their identifiers have in BiGG, VMH, KEGG or MetaCyc, so a group may be only a fragment of its pathway.
The model names genes by KEGG entries, such as nsa:Nitsa_0767. These are probably homologs, not this organism's own genes.

- L-Arginine + ATP <-> Phosphoarginine + ADP + H+ in the cytosol. Atp:L-Arginine Nomega-Phosphotransferase (EC 2.7.3.3), encoded by nsa:Nitsa_0767.
- gamma-L-Glutamylputrescine + H2O + O2 -> gamma-glutamyl-gamma-butyraldehyde + NH3 + H2O2 in the cytosol. rxn05124 (EC 1.4.3.-, 1.4.3.M3), encoded by btt:HD73_0482 or bcoh:BC6307_06830.
- 5-Aminopentanoate + (R)-Lipoic acid <-> D-Proline + Dihydrolipoate in the cytosol. 5-Aminopentanoate:lipoate oxidoreductase (cyclizing) (EC 1.21.4.1), encoded by ccha:ELD05_12230 or toc:Toce_1683 or cdf:CD630_32440 or cdf:CD630_04420 or toc:Toce_1679 or cdf:CD630_32410 or btp:D805_1400 or deu:DBW_0111.
- (2S,4R)-2-amino-4-hydroxypentanedioate + 2-Oxoglutarate <-> (2R)-2-hydroxy-4-oxopentanedioate + L-Glutamate in the cytosol. L-erythro-4-Hydroxyglutamate:2-oxoglutarate aminotransferase (EC 2.6.1.1, 2.6.1.23), encoded by cdf:CD630_13390 or cdf:CD630_01070 or pdc:CDIF630_03092.
- N-Acetylornithine + L-Glutamate <-> Ornithine + N-Acetyl-L-glutamate in the cytosol. 2-N-acetyl-L-ornithine:L-glutamate N-acetyltransferase (EC 2.3.1.35), encoded by cdf:CD630_20330.
- Ornithine + H+ -> CO2 + Putrescine in the cytosol. Ornithine Decarboxylase (EC 4.1.1.17), encoded by nsh:GXM_10276.
- Putrescine + Acetyl-CoA -> N-Acetylputrescine + CoA + H+ in the cytosol. Acetyl-Coa:Putrescine N-Acetyltransferase (EC 2.3.1.57), encoded by erd:G7062_03840 or bmyc:DJ92_5606 or cad:Curi_c28520 or fno:Fnod_1206 or cdf:CD630_12120.
- Ornithine + Carbamoylphosphate -> Citrulline + Phosphate + H+ in the cytosol. Carbamoyl-phosphate:L-ornithine carbamoyltransferase (EC 2.1.3.3), encoded by cdf:CD630_20300 or csci:HDCHBGLK_00892.
- N-Acetyl-L-citrulline + H2O <-> Acetate + Citrulline in the cytosol. N-acetyl-L-citrulline amidohydrolase (EC 3.5.1.16), encoded by cdf:CD630_03030.
- H2O + N-Acetylornithine <-> Acetate + Ornithine in the cytosol. 2-N-acetyl-L-ornithine amidohydrolase (EC 3.5.1.14, 3.5.1.16), encoded by cdf:CD630_03030.
- Ornithine -> L-Proline + NH3 in the cytosol. L-Ornithine Ammonia-Lyase (Cyclizing; L-Proline-Forming) (EC 4.3.1.12), encoded by cdf:CD630_05440.
- L-Proline + NADP <-> 1-Pyrroline-5-carboxylate + NADPH + 2 H+ in the cytosol. 1-pyrroline-5-carboxylate reductase (EC 1.5.1.2), encoded by cdf:CD630_32810 or tphg:FUT81_06700 or cdc:CD196_1368 or fpla:A4U99_07255.
- NAD + L-Proline <-> NADH + 2 H+ + 1-Pyrroline-5-carboxylate in the cytosol. 1-pyrroline-5-carboxylate reductase (EC 1.5.1.2), encoded by cdf:CD630_32810 or tphg:FUT81_06700 or cdc:CD196_1368 or fpla:A4U99_07255.
- L-Proline -> D-Proline in the cytosol. Proline Racemase (EC 5.1.1.4), encoded by cdf:CD630_32370 or apra:G3A50_21160.
- Acetyl-CoA + L-Glutamate -> CoA + H+ + N-Acetyl-L-glutamate in the cytosol. Amino-Acid N-Acetyltransferase (EC 2.3.1.1), encoded by cdf:CD630_20330 or mfz:AOB57_009545 or dsy:DSY1415 or csr:Cspa_c42080.
- 4-Guanidinobutanamide + H2O -> 4-Guanidinobutanoate + NH3 in the cytosol. 4-Guanidinobutanamide amidohydrolase (EC 3.5.1.4), encoded by fbt:D770_25305 or vei:Veis_0353 or lagg:B0E33_10030.
- Creatinine + H2O <-> Creatine in the cytosol. Creatinine amidohydrolase (EC 3.5.2.10), encoded by crs:FQB35_12790.
- N4-Acetylaminobutanal + H2O + NAD <-> 4-Acetamidobutanoate + NADH + 2 H+ in the cytosol. N4-Acetylaminobutanal:NAD+ oxidoreductase (EC 1.2.1.3), encoded by cdc:CD196_2070.
- 4-Aminobutanal + H2O + NADP <-> GABA + NADPH + 2 H+ in the cytosol. 4-Aminobutyraldehyde:NAD+ oxidoreductase (EC 1.2.1.3), encoded by cdc:CD196_2070.
- H2O + H+ + Creatinine <-> N-Methylhydantoin + NH3 in the cytosol. Creatinine iminohydrolase (EC 3.5.4.1, 3.5.4.21), encoded by loki:Lokiarch_40350.
- 2 H2O + ATP + N-Methylhydantoin -> N-Carbamoylsarcosine + ADP + Phosphate + 2 H+ in the cytosol. N-Methylimidazolidine-2,4-dione amidohydrolase (ATP-hydrolysing) (EC 3.5.2.14), encoded by erf:FIU90_14340.
- Agmatine + H2O -> Urea + Putrescine in the cytosol. Agmatinase (EC 3.5.3.11), encoded by cdf:CD630_08910.
- Allophanate + H2O + 3 H+ -> 2 CO2 + 2 NH3 in the cytosol. Urea-1-carboxylate amidohydrolase (EC 3.5.1.54), encoded by rle:pRL100433 or ndp:E2C04_14660.

Subsystem: Arginine and proline metabolism